A KEGG organism pathway
Organism: Salmonella enterica subsp. enterica serovar Paratyphi A AKU12601 (Prokaryotes > Bacteria > Enterobacteria > Salmonella)
Derived from the reference map by orthology, which does not show that the pathway is active here.

Interactions and regulation (reference wiring, genes placed by orthology):
SSPA1672 [ompF] activates beta-Lactam antibiotics.
SSPA0561 [ompC] activates beta-Lactam antibiotics.

Genes:
SSPA1672: outer membrane protein F precursor [K09476]
SSPA0561: outer membrane protein [K09475]

The pathway described above: beta-Lactam resistance - Salmonella enterica subsp. enterica serovar Paratyphi A AKU12601
KEGG pathway sek01501
Class: Human Diseases > Drug resistance: antimicrobial

The beta-lactam antibiotics are the most widely used group of antibiotics, which exert their effect by interfering with the structural crosslinking of peptidoglycans in bacterial cell walls. Over the past decades, a rapid increase in the number of beta-lactam-resistant clinical isolates is observed. Bacterial resistance to beta-lactam antibiotics can be achieved by any of the following strategies: producing inactivating enzymes called beta-lactamases, altering the beta-lactam targets of penicillin-binding proteins (PBPs), reducing transport of beta-lactams into the periplasmic space via changes in porins, and using the mechanisms for exclusion of beta-lactams by way of efflux pumps. Resistance may result from intrinsic properties of organisms, through gene mutations, and through plasmid- and transposon-specified genes.

Related pathways:
Peptidoglycan biosynthesis
